One subsystem of AGORA2 Acinetobacter calcoaceticus NIPH 13, a genome-scale metabolic model of Acinetobacter calcoaceticus NIPH 13, version 2.01: 9 reactions and 18 genes.

- 2 ATP + L-glutamine + H2O + Bicarbonate => 2 ADP + Carbamoyl phosphate + L-glutamate + 2 H+ + phosphate in the cytosol. Carbamoyl-Phosphate Synthase (Glutamine-Hydrolysing) (EC 6.3.5.5), encoded by 1217654.3.3660_4.peg or 1217654.3.3661_1.peg. Rhea 18636; KEGG R00575; MetaNetX MNXR96485.
- L-aspartate + Carbamoyl phosphate => N-Carbamoyl-L-aspartate + H+ + phosphate in the cytosol. aspartate carbamoyltransferase (EC 2.1.3.2), encoded by 1217654.3.1942_5.peg. Rhea 20016; KEGG R01397; MetaNetX MNXR96080.
- (S)-dihydroorotate + H2O <=> N-Carbamoyl-L-aspartate + H+ in the cytosol. Dihydroorotase (EC 3.5.2.3), encoded by 1217654.3.1848_6.peg or 1217654.3.1943_6.peg. Rhea 24299; KEGG R01993; MetaNetX MNXR97428.
- ATP + L-glutamine + H2O + UTP => ADP + CTP + L-glutamate + 2 H+ + phosphate in the cytosol. CTP Synthase (Glutamine) (EC 6.3.4.2), encoded by 1217654.3.2868_19.peg. Rhea 26429; KEGG R00573; MetaNetX MNXR96945.
- (S)-dihydroorotate + Ubiquinone-8 => Orotate + Ubiquinol-8 in the cytosol. dihydoorotic acid dehydrogenase (quinone8) (EC 1.3.5.2), encoded by 1217654.3.3255_7.peg. MetaNetX MNXR68704.
- Orotate + 5-Phospho-alpha-D-ribose 1-diphosphate => Orotidine 5-phosphate + Diphosphate in the cytosol. Orotidine-5-phosphate pyrophosphate phosphoribosyltransferase (EC 2.4.2.10), encoded by 1217654.3.663_13.peg. MetaNetX MNXR69599.
- H+ + Orotidine 5-phosphate => CO2 + UMP in the cytosol. Orotidine-5-Phosphate Decarboxylase (EC 4.1.1.23), encoded by 1217654.3.2494_14.peg. Rhea 11599; KEGG R00965; MetaNetX MNXR102190.
- (S)-dihydroorotate + Menaquinone 8 => Menaquinol 8 + Orotate in the cytosol. dihydroorotic acid (menaquinone-8) (EC 1.3.5.2), encoded by 1217654.3.3255_7.peg. MetaNetX MNXR26702.
- alpha-D-Ribose 5-phosphate + uracil <=> H2O + Pseudouridine 5-phosphate in the cytosol. yUMP synthetase (EC 4.2.1.70), encoded by (F997_RS02395 and (F997_RS06325 or F997_RS17295)) or ((F997_RS04690 or F997_RS17225) and F997_RS15545 and F997_RS08105 and F997_RS06205 and F997_RS08250 and unknown gene). MetaNetX MNXR70083.

Subsystem: Pyrimidine synthesis